Cardiolipin Biosynthesis CL(14:0/14:1(9Z)/15:0/18:3(9Z,12Z,15Z)) (SMP0096320, PW097343)

Organism: Drosophila melanogaster
Category: Metabolite Pathway / Metabolic

Summary
Cardiolipin (CL) is an important component of the inner mitochondrial membrane where it constitutes about 20% of the total lipid composition. It is essential for the optimal function of numerous enzymes that are involved in mitochondrial energy metabolism (Wikipedia). Cardiolipin biosynthesis occurs mainly in the mitochondria, but there also exists an alternative synthesis route for CDP-diacylglycerol that takes place in the endoplasmic reticulum. This second route may supplement this pathway. All membrane-localized enzymes are coloured dark green in the image. First, dihydroxyacetone phosphate (or glycerone phosphate) from glycolysis is used by the cytosolic enzyme glycerol-3-phosphate dehydrogenase [NAD(+)] to synthesize sn-glycerol 3-phosphate. Second, the mitochondrial outer membrane enzyme glycerol-3-phosphate acyltransferase esterifies an acyl-group to the sn-1 position of sn-glycerol 3-phosphate to form 1-acyl-sn-glycerol 3-phosphate (lysophosphatidic acid or LPA). Third, the enzyme 1-acyl-sn-glycerol-3-phosphate acyltransferase converts LPA into phosphatidic acid (PA or 1,2-diacyl-sn-glycerol 3-phosphate) by esterifying an acyl-group to the sn-2 position of the glycerol backbone. PA is then transferred to the inner mitochondrial membrane to continue cardiolipin synthesis. Fourth, magnesium-dependent phosphatidate cytidylyltransferase catalyzes the conversion of PA into CDP-diacylglycerol. Fifth, CDP-diacylglycerol--glycerol-3-phosphate 3-phosphatidyltransferase synthesizes phosphatidylglycerophosphate (PGP). Sixth, phosphatidylglycerophosphatase and protein-tyrosine phosphatase dephosphorylates PGP to form phosphatidylglycerol (PG). Last, cardiolipin synthase catalyzes the synthesis of cardiolipin by transferring a phosphatidyl group from a second CDP-diacylglycerol to PG. It requires a divalent metal cation cofactor.

Steps
1. NADH + Dihydroxyacetone phosphate + Hydrogen Ion => NAD + Glycerol 3-phosphate; catalysed by Glycerol-3-phosphate dehydrogenase [NAD(+)], cytoplasmic (Gpdh)
2. Tetradecanoyl-CoA + Glycerol 3-phosphate => Coenzyme A + LPA(14:0/0:0); catalysed by BcDNA.GH07066 (mino)
3. LPA(14:0/0:0) + Myristoleoyl-CoA => Coenzyme A + PA(14:0/14:1(9Z)); catalysed by 1-acyl-sn-glycerol-3-phosphate acyltransferase (Agpat1)
4. Transport: PA(14:0/14:1(9Z)) [Mitochondrial Outer Membrane] => PA(14:0/14:1(9Z)) [Mitochondrial Inner Membrane]
5. PA(14:0/14:1(9Z)) + Cytidine triphosphate => CDP-DG(14:0/14:1(9Z)) + Pyrophosphate; catalysed by Phosphatidate cytidylyltransferase (CdsA-RA); EC 2.7.7.41
6. CDP-DG(14:0/14:1(9Z)) + Glycerol 3-phosphate => Cytidine monophosphate + PGP(14:0/14:1(9Z)); catalysed by CDP-diacylglycerol--glycerol-3-phosphate 3-phosphatidyltransferase (PL D); EC 2.7.8.5
7. Water + PGP(14:0/14:1(9Z)) => PG(14:0/14:1(9Z)) + Phosphate; catalysed by Phosphatidylglycerophosphatase and protein-tyrosine phosphatase 1 (PTPMT1)
8. CDP-DG(15:0/18:3(9Z,12Z,15Z)) + PG(14:0/14:1(9Z)) => Cytidine monophosphate + CL(14:0/14:1(9Z)/15:0/18:3(9Z,12Z,15Z)); catalysed by Probable cardiolipin synthase (CMP-forming) (CLS)

Linked pathways
Glycolysis via Dihydroxyacetone phosphate

Proteins
Phosphatidate cytidylyltransferase (CdsA-RA, B6IDT4); BcDNA.GH07066 (mino, Q9Y137); 1-acyl-sn-glycerol-3-phosphate acyltransferase (Agpat1, Q9VYJ4); Glycerol-3-phosphate dehydrogenase [NAD(+)], cytoplasmic (Gpdh, Q9VML0); CDP-diacylglycerol--glycerol-3-phosphate 3-phosphatidyltransferase (PL D, Q9VE36); Phosphatidylglycerophosphatase and protein-tyrosine phosphatase 1 (PTPMT1, Q9VCI6); Probable cardiolipin synthase (CMP-forming) (CLS, Q9VBN4)

Metabolites
CDP-DG(14:0/14:1(9Z)); CDP-DG(15:0/18:3(9Z,12Z,15Z)); CL(14:0/14:1(9Z)/15:0/18:3(9Z,12Z,15Z)); Coenzyme A; Cytidine monophosphate; Cytidine triphosphate; Dihydroxyacetone phosphate; Glycerol 3-phosphate; Hydrogen Ion; LPA(14:0/0:0); Myristoleoyl-CoA; NAD; NADH; PA(14:0/14:1(9Z)); PG(14:0/14:1(9Z)); PGP(14:0/14:1(9Z)); Phosphate; Pyrophosphate; Tetradecanoyl-CoA; Water

References
PMID 21676256, PMID 22409430, PMID 21985965, PMID 10731132, PMID 12537568, PMID 12537572